# Biosynthesis of amino acids - Leptospira borgpetersenii JB197
KEGG pathway lbj01230
Organism: Leptospira borgpetersenii JB197 (Prokaryotes > Bacteria > Spirochaetota > Leptospira)
Derived from the reference map by orthology, which does not show that the pathway is active here.
Class: Pathway map

This map presents a modular architecture of the biosynthesis pathways of twenty amino acids, which may be viewed as consisting of the core part and its extensions. The core part is the KEGG module for conversion of three-carbon compounds from glyceraldehyde-3P to pyruvate, together with the pathways around serine and glycine. This KEGG module is the most conserved one in the KEGG MODULE database and is found in almost all the completely sequenced genomes. The extensions are the pathways containing the reaction modules RM001, RM033, RM032, and RM002 for biosynthesis of branched-chain amino acids (left) and basic amino acids (bottom), and the pathways for biosynthesis of histidine and aromatic amino acids (top right). It is interesting to note that the so-called essential amino acids that cannot be synthesized in human and other organisms generally appear in these extensions. Furthermore, the bottom extension of basic amino acids appears to be most divergent containing multiple pathways for lysine biosynthesis and multiple gene sets for arginine biosynthesis.

Valine/isoleucine biosynthesis, pyruvate => valine / 2-oxobutanoate => isoleucine (module M00019, complete in this genome)
(1) Pyruvate => (S)-2-Acetolactate. (S)-2-Acetolactate + CO2 <=> 2 Pyruvate (R00226, EC 2.2.1.6). Catalysed by acetolactate synthase I/II/III large subunit: LBJ_1076; acetolactate synthase I/III small subunit: ilvH (LBJ_1077).
(2) (S)-2-Acetolactate <=> 3-Hydroxy-3-methyl-2-oxobutanoic acid (R05071, EC 1.1.1.86). Catalysed by ketol-acid reductoisomerase: ilvC (LBJ_2914).
(3) 3-Hydroxy-3-methyl-2-oxobutanoic acid => (R)-2,3-Dihydroxy-3-methylbutanoate. (R)-2,3-Dihydroxy-3-methylbutanoate + NADP+ <=> 3-Hydroxy-3-methyl-2-oxobutanoic acid + NADPH + H+ (R04440, EC 1.1.1.86). Catalysed by ketol-acid reductoisomerase: ilvC.
  Alternative to steps 2-3: (S)-2-Acetolactate => (R)-2,3-Dihydroxy-3-methylbutanoate. (R)-2,3-Dihydroxy-3-methylbutanoate + NADP+ <=> (S)-2-Acetolactate + NADPH + H+ (R04439, EC 1.1.1.86). Catalysed by ketol-acid reductoisomerase: ilvC.
(4) (R)-2,3-Dihydroxy-3-methylbutanoate => 3-Methyl-2-oxobutanoic acid. (R)-2,3-Dihydroxy-3-methylbutanoate <=> 3-Methyl-2-oxobutanoic acid + H2O (R04441, EC 4.2.1.9). Catalysed by dihydroxy-acid dehydratase: ilvD (LBJ_2063).
(5) 3-Methyl-2-oxobutanoic acid <=> L-Valine. L-Valine + 2-Oxoglutarate <=> 3-Methyl-2-oxobutanoic acid + L-Glutamate (R01214, EC 2.6.1.42). Catalysed by branched-chain amino acid aminotransferase: ilvE (LBJ_0002).
(6) New starting compound: 2-Oxobutanoate => (S)-2-Aceto-2-hydroxybutanoate. Pyruvate + 2-Oxobutanoate <=> (S)-2-Aceto-2-hydroxybutanoate + CO2 (R08648, EC 2.2.1.6). Catalysed by acetolactate synthase I/II/III large subunit: LBJ_1076; acetolactate synthase I/III small subunit: ilvH.
(7) (S)-2-Aceto-2-hydroxybutanoate <=> (R)-3-Hydroxy-3-methyl-2-oxopentanoate (R05069, EC 1.1.1.86). Catalysed by ketol-acid reductoisomerase: ilvC.
(8) (R)-3-Hydroxy-3-methyl-2-oxopentanoate => (R)-2,3-Dihydroxy-3-methylpentanoate. (R)-2,3-Dihydroxy-3-methylpentanoate + NADP+ <=> (R)-3-Hydroxy-3-methyl-2-oxopentanoate + NADPH + H+ (R05068, EC 1.1.1.86). Catalysed by ketol-acid reductoisomerase: ilvC.
(9) (R)-2,3-Dihydroxy-3-methylpentanoate => (S)-3-Methyl-2-oxopentanoic acid. (R)-2,3-Dihydroxy-3-methylpentanoate <=> (S)-3-Methyl-2-oxopentanoic acid + H2O (R05070, EC 4.2.1.9). Catalysed by dihydroxy-acid dehydratase: ilvD.
(10) (S)-3-Methyl-2-oxopentanoic acid <=> L-Isoleucine. L-Isoleucine + 2-Oxoglutarate <=> (S)-3-Methyl-2-oxopentanoic acid + L-Glutamate (R02199, EC 2.6.1.42). Catalysed by branched-chain amino acid aminotransferase: ilvE.

Lysine biosynthesis, DAP aminotransferase pathway, aspartate => lysine (module M00527, complete in this genome)
(1) L-Aspartate => 4-Phospho-L-aspartate. ATP + L-Aspartate <=> ADP + 4-Phospho-L-aspartate (R00480, EC 2.7.2.4). Catalysed by aspartate kinase: lysC (LBJ_0538).
(2) 4-Phospho-L-aspartate => L-Aspartate 4-semialdehyde. L-Aspartate 4-semialdehyde + Orthophosphate + NADP+ <=> 4-Phospho-L-aspartate + NADPH + H+ (R02291, EC 1.2.1.11). Catalysed by aspartate-semialdehyde dehydrogenase: asd (LBJ_4255).
(3) L-Aspartate 4-semialdehyde => (2S,4S)-4-Hydroxy-2,3,4,5-tetrahydrodipicolinate. L-Aspartate 4-semialdehyde + Pyruvate <=> (2S,4S)-4-Hydroxy-2,3,4,5-tetrahydrodipicolinate + H2O (R10147, EC 4.3.3.7). Catalysed by 4-hydroxy-tetrahydrodipicolinate synthase: dapA (LBJ_0896).
(4) (2S,4S)-4-Hydroxy-2,3,4,5-tetrahydrodipicolinate => 2,3,4,5-Tetrahydrodipicolinate. 2,3,4,5-Tetrahydrodipicolinate + NAD+ + H2O <=> (2S,4S)-4-Hydroxy-2,3,4,5-tetrahydrodipicolinate + NADH + H+ (R04198, EC 1.17.1.8). Catalysed by 4-hydroxy-tetrahydrodipicolinate reductase: dapB (LBJ_0897). Alternatively: 2,3,4,5-Tetrahydrodipicolinate + NADP+ + H2O <=> (2S,4S)-4-Hydroxy-2,3,4,5-tetrahydrodipicolinate + NADPH + H+ (R04199, EC 1.17.1.8). Catalysed by 4-hydroxy-tetrahydrodipicolinate reductase: dapB.
(5) 2,3,4,5-Tetrahydrodipicolinate => LL-2,6-Diaminoheptanedioate. LL-2,6-Diaminoheptanedioate + 2-Oxoglutarate <=> 2,3,4,5-Tetrahydrodipicolinate + L-Glutamate + H2O (R07613, EC 2.6.1.83). Catalysed by LL-diaminopimelate aminotransferase: LBJ_0733.
(6) LL-2,6-Diaminoheptanedioate <=> meso-2,6-Diaminoheptanedioate (R02735, EC 5.1.1.7). Catalysed by diaminopimelate epimerase: dapF (LBJ_0071).
(7) meso-2,6-Diaminoheptanedioate => L-Lysine. meso-2,6-Diaminoheptanedioate <=> L-Lysine + CO2 (R00451, EC 4.1.1.20). Catalysed by diaminopimelate decarboxylase: lysA (LBJ_0281).

Tryptophan biosynthesis, chorismate => tryptophan (module M00023, complete in this genome)
(1) Chorismate => Anthranilate. Chorismate + Ammonia <=> Anthranilate + Pyruvate + H2O (R00985, EC 4.1.3.27). Catalysed by anthranilate synthase component I: trpE (LBJ_2859); anthranilate synthase component II: trpG (LBJ_2858). Alternatively: Chorismate + L-Glutamine <=> Anthranilate + Pyruvate + L-Glutamate (R00986, EC 4.1.3.27). Catalysed by anthranilate synthase component I: trpE; anthranilate synthase component II: trpG.
(2) Anthranilate => N-(5-Phospho-D-ribosyl)anthranilate. N-(5-Phospho-D-ribosyl)anthranilate + Diphosphate <=> Anthranilate + 5-Phospho-alpha-D-ribose 1-diphosphate (R01073, EC 2.4.2.18). Catalysed by anthranilate phosphoribosyltransferase: trpD (LBJ_2157).
(3) N-(5-Phospho-D-ribosyl)anthranilate <=> 1-(2-Carboxyphenylamino)-1-deoxy-D-ribulose 5-phosphate (R03509, EC 5.3.1.24). Catalysed by phosphoribosylanthranilate isomerase: trpF (LBJ_1866).
(4) 1-(2-Carboxyphenylamino)-1-deoxy-D-ribulose 5-phosphate => Indoleglycerol phosphate. 1-(2-Carboxyphenylamino)-1-deoxy-D-ribulose 5-phosphate <=> Indoleglycerol phosphate + CO2 + H2O (R03508, EC 4.1.1.48). Catalysed by indole-3-glycerol phosphate synthase: trpC (LBJ_0791).
(5) Indoleglycerol phosphate => L-Tryptophan. L-Serine + Indoleglycerol phosphate <=> L-Tryptophan + D-Glyceraldehyde 3-phosphate + H2O (R02722, EC 4.2.1.20). Catalysed by tryptophan synthase alpha chain: trpA (LBJ_0914); tryptophan synthase beta chain: trpB (LBJ_0913).

Glycolysis, core module involving three-carbon compounds (module M00002, complete in this genome)
(1) Glycerone phosphate <=> D-Glyceraldehyde 3-phosphate. D-Glyceraldehyde 3-phosphate <=> Glycerone phosphate (R01015, EC 5.3.1.1). Catalysed by triosephosphate isomerase (TIM): tpiA (LBJ_1218).
(2) D-Glyceraldehyde 3-phosphate <=> 3-Phospho-D-glyceroyl phosphate. D-Glyceraldehyde 3-phosphate + Orthophosphate + NAD+ <=> 3-Phospho-D-glyceroyl phosphate + NADH + H+ (R01061, EC 1.2.1.12). Catalysed by glyceraldehyde 3-phosphate dehydrogenase (phosphorylating): gapA (LBJ_1220).
(3) 3-Phospho-D-glyceroyl phosphate <=> 3-Phospho-D-glycerate. ATP + 3-Phospho-D-glycerate <=> ADP + 3-Phospho-D-glyceroyl phosphate (R01512, EC 2.7.2.3). Catalysed by phosphoglycerate kinase: pgk (LBJ_1219).
(4) 3-Phospho-D-glycerate <=> 2-Phospho-D-glycerate. 2-Phospho-D-glycerate <=> 3-Phospho-D-glycerate (R01518, EC 5.4.2.12). Catalysed by 2,3-bisphosphoglycerate-independent phosphoglycerate mutase: gpmI (LBJ_2872).
(5) 2-Phospho-D-glycerate <=> Phosphoenolpyruvate. 2-Phospho-D-glycerate <=> Phosphoenolpyruvate + H2O (R00658, EC 4.2.1.11). Catalysed by enolase 1/2/3: eno (LBJ_1561).
(6) Phosphoenolpyruvate => Pyruvate. ATP + Pyruvate <=> ADP + Phosphoenolpyruvate (R00200, EC 2.7.1.40). Catalysed by pyruvate kinase: pykF (LBJ_2288), pykF (LBJ_4253).

Threonine biosynthesis, aspartate => homoserine => threonine (module M00018, complete in this genome)
(1) L-Aspartate => 4-Phospho-L-aspartate. Reaction R00480 (lysC), as in step 1 of module M00527.
(2) 4-Phospho-L-aspartate => L-Aspartate 4-semialdehyde. Reaction R02291 (asd), as in step 2 of module M00527.
(3) L-Aspartate 4-semialdehyde => L-Homoserine. L-Homoserine + NAD+ <=> L-Aspartate 4-semialdehyde + NADH + H+ (R01773, EC 1.1.1.3). Catalysed by homoserine dehydrogenase: thrA (LBJ_2852). Alternatively: L-Homoserine + NADP+ <=> L-Aspartate 4-semialdehyde + NADPH + H+ (R01775, EC 1.1.1.3). Catalysed by homoserine dehydrogenase: thrA.
(4) L-Homoserine => O-Phospho-L-homoserine. ATP + L-Homoserine <=> ADP + O-Phospho-L-homoserine (R01771, EC 2.7.1.39). Catalysed by homoserine kinase: thrB (LBJ_1878).
(5) O-Phospho-L-homoserine => L-Threonine. O-Phospho-L-homoserine + H2O <=> L-Threonine + Orthophosphate (R01466, EC 4.2.3.1). Catalysed by threonine synthase: thrC (LBJ_2549).

Ornithine biosynthesis, glutamate => ornithine (module M00028, complete in this genome)
(1) L-Glutamate => N-Acetyl-L-glutamate. Acetyl-CoA + L-Glutamate <=> CoA + N-Acetyl-L-glutamate (R00259, EC 2.3.1.1). Catalysed by glutamate N-acetyltransferase / amino-acid N-acetyltransferase: argJ (LBJ_0184); bifunctional N-acetylglutamate synthase/kinase: LBJ_1017.
(2) N-Acetyl-L-glutamate => N-Acetyl-L-glutamate 5-phosphate. ATP + N-Acetyl-L-glutamate <=> ADP + N-Acetyl-L-glutamate 5-phosphate (R02649, EC 2.7.2.8). Catalysed by acetylglutamate kinase: argB (LBJ_4096); bifunctional N-acetylglutamate synthase/kinase: LBJ_1017.
(3) N-Acetyl-L-glutamate 5-phosphate => N-Acetyl-L-glutamate 5-semialdehyde. N-Acetyl-L-glutamate 5-semialdehyde + Orthophosphate + NADP+ <=> N-Acetyl-L-glutamate 5-phosphate + NADPH + H+ (R03443, EC 1.2.1.38). Catalysed by N-acetyl-gamma-glutamyl-phosphate reductase: argC (LBJ_1343).
(4) N-Acetyl-L-glutamate 5-semialdehyde => N-Acetylornithine. N-Acetylornithine + 2-Oxoglutarate <=> N-Acetyl-L-glutamate 5-semialdehyde + L-Glutamate (R02283, EC 2.6.1.11). Catalysed by acetylornithine/N-succinyldiaminopimelate aminotransferase: argD (LBJ_1862).
(5) N-Acetylornithine => L-Ornithine. N-Acetylornithine + L-Glutamate <=> L-Ornithine + N-Acetyl-L-glutamate (R02282, EC 2.3.1.35). Catalysed by glutamate N-acetyltransferase / amino-acid N-acetyltransferase: argJ.

Pentose phosphate pathway, non-oxidative phase, fructose-6P => ribose-5P (module M00007, complete in this genome)
(1) D-Fructose 6-phosphate + D-Glyceraldehyde 3-phosphate <=> D-Erythrose 4-phosphate + D-Xylulose 5-phosphate (R01067, EC 2.2.1.1). Catalysed by transketolase: tktC (LBJ_1644), tktN (LBJ_2615).
(2) D-Erythrose 4-phosphate + D-Fructose 6-phosphate <=> Sedoheptulose 7-phosphate + D-Glyceraldehyde 3-phosphate. Sedoheptulose 7-phosphate + D-Glyceraldehyde 3-phosphate <=> D-Erythrose 4-phosphate + D-Fructose 6-phosphate (R08575, EC 2.2.1.2). Catalysed by transaldolase: mipB (LBJ_1326).
(3) Sedoheptulose 7-phosphate + D-Glyceraldehyde 3-phosphate <=> D-Ribose 5-phosphate + D-Xylulose 5-phosphate (R01641, EC 2.2.1.1). Catalysed by transketolase: tktC, tktN.
(4) D-Xylulose 5-phosphate <=> D-Ribulose 5-phosphate. D-Ribulose 5-phosphate <=> D-Xylulose 5-phosphate (R01529, EC 5.1.3.1). Catalysed by ribulose-phosphate 3-epimerase: rpe (LBJ_1437).
(5) D-Ribulose 5-phosphate <=> D-Ribose 5-phosphate. D-Ribose 5-phosphate <=> D-Ribulose 5-phosphate (R01056, EC 5.3.1.6). Catalysed by ribose 5-phosphate isomerase B: rpiB (LBJ_2755).

Isoleucine biosynthesis, pyruvate => 2-oxobutanoate (module M00535, complete in this genome)
(1) Pyruvate => (R)-2-Methylmalate. Acetyl-CoA + Pyruvate + H2O <=> (R)-2-Methylmalate + CoA (R07399, EC 2.3.3.21). Catalysed by (R)-citramalate synthase: leuA-3 (LBJ_1280).
(2) (R)-2-Methylmalate => 2-Methylmaleate. (R)-2-Methylmalate <=> 2-Methylmaleate + H2O (R03896, EC 4.2.1.35). Catalysed by 3-isopropylmalate/(R)-2-methylmalate dehydratase large subunit: leuC (LBJ_1913); 3-isopropylmalate/(R)-2-methylmalate dehydratase small subunit: leuD (LBJ_1912).
(3) 2-Methylmaleate => D-erythro-3-Methylmalate. 2-Methylmaleate + H2O <=> D-erythro-3-Methylmalate (R03898, EC 4.2.1.35). Catalysed by 3-isopropylmalate/(R)-2-methylmalate dehydratase large subunit: leuC; 3-isopropylmalate/(R)-2-methylmalate dehydratase small subunit: leuD.
(4) D-erythro-3-Methylmalate => 2-Oxobutanoate. 2-Oxobutanoate + CO2 + NADH + H+ <=> D-erythro-3-Methylmalate + NAD+ (R00994, EC 1.1.1.85). Catalysed by 3-isopropylmalate dehydrogenase: leuB-1 (LBJ_1863).

Serine biosynthesis, glycerate-3P => serine (module M00020, complete in this genome)
(1) 3-Phospho-D-glycerate <=> 3-Phosphonooxypyruvate. 3-Phospho-D-glycerate + NAD+ <=> 3-Phosphonooxypyruvate + NADH + H+ (R01513, EC 1.1.1.95). Catalysed by D-3-phosphoglycerate dehydrogenase / 2-oxoglutarate reductase: LBJ_1496.
(2) 3-Phosphonooxypyruvate <=> O-Phospho-L-serine. O-Phospho-L-serine + 2-Oxoglutarate <=> 3-Phosphonooxypyruvate + L-Glutamate (R04173, EC 2.6.1.52). Catalysed by phosphoserine aminotransferase: serC (LBJ_2753).
(3) O-Phospho-L-serine => L-Serine. O-Phospho-L-serine + H2O <=> L-Serine + Orthophosphate (R00582, EC 3.1.3.3). Catalysed by phosphoserine phosphatase: serB (LBJ_1868).

Citrate cycle, first carbon oxidation, oxaloacetate => 2-oxoglutarate (module M00010, complete in this genome)
(1) Oxaloacetate + Acetyl-CoA => Citrate. Citrate + CoA <=> Acetyl-CoA + H2O + Oxaloacetate (R00351, EC 2.3.3.1). Catalysed by citrate synthase: gltA-1 (LBJ_0747), gltA-2 (LBJ_2538).
(2) Citrate => Isocitrate. Citrate <=> cis-Aconitate + H2O (R01325, EC 4.2.1.3). Catalysed by aconitate hydratase A / 2-methylisocitrate dehydratase: acnA (LBJ_4240). Then: Isocitrate <=> cis-Aconitate + H2O (R01900, EC 4.2.1.3). Catalysed by aconitate hydratase A / 2-methylisocitrate dehydratase: acnA. Alternatively: Citrate <=> Isocitrate (R01324, EC 4.2.1.3). Catalysed by aconitate hydratase A / 2-methylisocitrate dehydratase: acnA.
(3) Isocitrate => 2-Oxoglutarate. Isocitrate + NADP+ <=> Oxalosuccinate + NADPH + H+ (R01899, EC 1.1.1.42). Catalysed by isocitrate dehydrogenase: icdA (LBJ_0210), leuB-2 (LBJ_2800). Then: Oxalosuccinate <=> 2-Oxoglutarate + CO2 (R00268, EC 1.1.1.42). Catalysed by isocitrate dehydrogenase: icdA, leuB-2. Alternatively: Isocitrate + NADP+ <=> 2-Oxoglutarate + CO2 + NADPH + H+ (R00267, EC 1.1.1.42). Catalysed by isocitrate dehydrogenase: icdA, leuB-2.

Proline biosynthesis, glutamate => proline (module M00015, complete in this genome)
(1) L-Glutamate => L-Glutamyl 5-phosphate. ATP + L-Glutamate <=> ADP + L-Glutamyl 5-phosphate (R00239, EC 2.7.2.11). Catalysed by glutamate 5-kinase: proB (LBJ_2491).
(2) L-Glutamyl 5-phosphate => L-Glutamate 5-semialdehyde. L-Glutamate 5-semialdehyde + Orthophosphate + NADP+ <=> L-Glutamyl 5-phosphate + NADPH + H+ (R03313, EC 1.2.1.41). Catalysed by glutamate-5-semialdehyde dehydrogenase: proA (LBJ_2490).
(3) L-Glutamate 5-semialdehyde => (S)-1-Pyrroline-5-carboxylate. L-Glutamate 5-semialdehyde <=> (S)-1-Pyrroline-5-carboxylate + H2O (R03314). Non-enzymatic.
(4) (S)-1-Pyrroline-5-carboxylate => L-Proline. L-Proline + NADP+ <=> (S)-1-Pyrroline-5-carboxylate + NADPH + H+ (R01251, EC 1.5.1.2). Catalysed by pyrroline-5-carboxylate reductase: proC (LBJ_0981).

Arginine biosynthesis, ornithine => arginine (module M00844, complete in this genome)
(1) Carbamoyl phosphate + L-Ornithine => L-Citrulline. Carbamoyl phosphate + L-Ornithine <=> Orthophosphate + L-Citrulline (R01398, EC 2.1.3.3). Catalysed by ornithine carbamoyltransferase: argF (LBJ_2022).
(2) L-Citrulline + L-Aspartate => N-(L-Arginino)succinate. ATP + L-Citrulline + L-Aspartate <=> AMP + Diphosphate + N-(L-Arginino)succinate (R01954, EC 6.3.4.5). Catalysed by argininosuccinate synthase: argG (LBJ_2885).
(3) N-(L-Arginino)succinate => L-Arginine + Fumarate. N-(L-Arginino)succinate <=> Fumarate + L-Arginine (R01086, EC 4.3.2.1). Catalysed by argininosuccinate lyase: argH (LBJ_1932).

Cysteine biosynthesis, serine => cysteine (module M00021, complete in this genome)
(1) L-Serine => O-Acetyl-L-serine. L-Serine + Acetyl-CoA <=> O-Acetyl-L-serine + CoA (R00586, EC 2.3.1.30). Catalysed by serine O-acetyltransferase: cysE (LBJ_0053).
(2) O-Acetyl-L-serine + Hydrogen sulfide => L-Cysteine. O-Acetyl-L-serine + Hydrogen sulfide <=> L-Cysteine + Acetate (R00897, EC 2.5.1.47). Catalysed by cysteine synthase: cysK-1 (LBJ_1097), cysK-2 (LBJ_1227).

Methionine biosynthesis, aspartate => homoserine => methionine (module M00017, partly present)
(1) L-Aspartate => 4-Phospho-L-aspartate. Reaction R00480 (lysC), as in step 1 of module M00527.
(2) 4-Phospho-L-aspartate => L-Aspartate 4-semialdehyde. Reaction R02291 (asd), as in step 2 of module M00527.
(3) L-Aspartate 4-semialdehyde => L-Homoserine. Reaction R01773 (thrA), as in step 3 of module M00018. Alternatively: Reaction R01775 (thrA), as in step 3 of module M00018.
(4) L-Homoserine => O-Succinyl-L-homoserine. Succinyl-CoA + L-Homoserine <=> CoA + O-Succinyl-L-homoserine (R01777, EC 2.3.1.46). Catalysed by homoserine O-acetyltransferase/O-succinyltransferase: metX (LBJ_1944).
(5) O-Succinyl-L-homoserine => L-Cystathionine. O-Succinyl-L-homoserine + L-Cysteine <=> L-Cystathionine + Succinate (R03260, EC 2.5.1.48). Catalysed by cystathionine gamma-synthase: LBJ_0092.
(6) From the product of step 3: L-Homoserine => O-Phospho-L-homoserine. Reaction R01771 (thrB), as in step 4 of module M00018.
(7) O-Phospho-L-homoserine => L-Cystathionine. Reaction R13363. No gene is listed for this step.
(8) L-Cystathionine => L-Homocysteine. Reaction R01286. No gene is listed for this step.
(9) L-Homocysteine => L-Methionine. 5-Methyltetrahydrofolate + L-Homocysteine <=> Tetrahydrofolate + L-Methionine (R00946, EC 2.1.1.13). Catalysed by 5-methyltetrahydrofolate--homocysteine methyltransferase: metH (LBJ_4091).

Histidine biosynthesis, PRPP => histidine (module M00026, partly present)
(1) 5-Phospho-alpha-D-ribose 1-diphosphate => 1-(5-Phospho-D-ribosyl)-ATP. 1-(5-Phospho-D-ribosyl)-ATP + Diphosphate <=> ATP + 5-Phospho-alpha-D-ribose 1-diphosphate (R01071, EC 2.4.2.17). Catalysed by ATP phosphoribosyltransferase: hisG (LBJ_0938); ATP phosphoribosyltransferase regulatory subunit: LBJ_2685.
(2) 1-(5-Phospho-D-ribosyl)-ATP => Phosphoribosyl-AMP. 1-(5-Phospho-D-ribosyl)-ATP + H2O <=> Phosphoribosyl-AMP + Diphosphate (R04035, EC 3.6.1.31). Catalysed by phosphoribosyl-ATP pyrophosphohydrolase: LBJ_0473.
(3) Phosphoribosyl-AMP => 5-(5-Phospho-D-ribosylaminoformimino)-1-(5-phosphoribosyl)-imidazole-4-carboxamide. Phosphoribosyl-AMP + H2O <=> 5-(5-Phospho-D-ribosylaminoformimino)-1-(5-phosphoribosyl)-imidazole-4-carboxamide (R04037, EC 3.5.4.19). Catalysed by phosphoribosyl-AMP cyclohydrolase: hisI (LBJ_0634).
(4) 5-(5-Phospho-D-ribosylaminoformimino)-1-(5-phosphoribosyl)-imidazole-4-carboxamide <=> N-(5'-Phospho-D-1'-ribulosylformimino)-5-amino-1-(5''-phospho-D-ribosyl)-4-imidazolecarboxamide (R04640, EC 5.3.1.16). Catalysed by phosphoribosylformimino-5-aminoimidazole carboxamide ribotide isomerase: hisA (LBJ_0103).
(5) N-(5'-Phospho-D-1'-ribulosylformimino)-5-amino-1-(5''-phospho-D-ribosyl)-4-imidazolecarboxamide => D-erythro-1-(Imidazol-4-yl)glycerol 3-phosphate. N-(5'-Phospho-D-1'-ribulosylformimino)-5-amino-1-(5''-phospho-D-ribosyl)-4-imidazolecarboxamide + L-Glutamine <=> D-erythro-1-(Imidazol-4-yl)glycerol 3-phosphate + 1-(5'-Phosphoribosyl)-5-amino-4-imidazolecarboxamide + L-Glutamate (R04558, EC 4.3.2.10). Catalysed by imidazole glycerol-phosphate synthase subunit HisF: hisF-2 (LBJ_1158), hisF-1 (LBJ_1659); imidazole glycerol-phosphate synthase subunit HisH: hisH-1 (LBJ_0102), hisH-2 (LBJ_1157).
(6) D-erythro-1-(Imidazol-4-yl)glycerol 3-phosphate => 3-(Imidazol-4-yl)-2-oxopropyl phosphate. D-erythro-1-(Imidazol-4-yl)glycerol 3-phosphate <=> 3-(Imidazol-4-yl)-2-oxopropyl phosphate + H2O (R03457, EC 4.2.1.19). Catalysed by imidazoleglycerol-phosphate dehydratase: hisB (LBJ_0101).
(7) 3-(Imidazol-4-yl)-2-oxopropyl phosphate => L-Histidinol phosphate. L-Histidinol phosphate + 2-Oxoglutarate <=> 3-(Imidazol-4-yl)-2-oxopropyl phosphate + L-Glutamate (R03243, EC 2.6.1.9). Catalysed by histidinol-phosphate aminotransferase: hisC (LBJ_2219).
(8) L-Histidinol phosphate => L-Histidinol. Reaction R03013. No gene is listed for this step.
(9) L-Histidinol => L-Histidinal. L-Histidinol + NAD+ <=> L-Histidinal + NADH + H+ (R03012, EC 1.1.1.23). Catalysed by histidinol dehydrogenase: hisD (LBJ_1668).
(10) L-Histidinal => L-Histidine. L-Histidinal + H2O + NAD+ <=> L-Histidine + NADH + H+ (R01163, EC 1.1.1.23). Catalysed by histidinol dehydrogenase: hisD.

Shikimate pathway, phosphoenolpyruvate + erythrose-4P => chorismate (module M00022, partly present)
(1) Phosphoenolpyruvate + D-Erythrose 4-phosphate => 2-Dehydro-3-deoxy-D-arabino-heptonate 7-phosphate. Phosphoenolpyruvate + D-Erythrose 4-phosphate + H2O <=> 2-Dehydro-3-deoxy-D-arabino-heptonate 7-phosphate + Orthophosphate (R01826, EC 2.5.1.54). Catalysed by 3-deoxy-7-phosphoheptulonate synthase: aroF (LBJ_0348).
(2) 2-Dehydro-3-deoxy-D-arabino-heptonate 7-phosphate => 3-Dehydroquinate. 2-Dehydro-3-deoxy-D-arabino-heptonate 7-phosphate <=> 3-Dehydroquinate + Orthophosphate (R03083, EC 4.2.3.4). Catalysed by 3-dehydroquinate synthase: aroB (LBJ_2109).
(3) 3-Dehydroquinate => 3-Dehydroshikimate. 3-Dehydroquinate <=> 3-Dehydroshikimate + H2O (R03084, EC 4.2.1.10). Catalysed by 3-dehydroquinate dehydratase I: aroD (LBJ_0033).
(4) 3-Dehydroshikimate => Shikimate. Reaction R02413. No gene is listed for this step.
(5) Shikimate => Shikimate 3-phosphate. ATP + Shikimate <=> ADP + Shikimate 3-phosphate (R02412, EC 2.7.1.71). Catalysed by shikimate kinase: aroK (LBJ_4105).
(6) Shikimate 3-phosphate => 5-O-(1-Carboxyvinyl)-3-phosphoshikimate. Phosphoenolpyruvate + Shikimate 3-phosphate <=> Orthophosphate + 5-O-(1-Carboxyvinyl)-3-phosphoshikimate (R03460, EC 2.5.1.19). Catalysed by 3-phosphoshikimate 1-carboxyvinyltransferase: aroA (LBJ_0934).
(7) 5-O-(1-Carboxyvinyl)-3-phosphoshikimate => Chorismate. 5-O-(1-Carboxyvinyl)-3-phosphoshikimate <=> Chorismate + Orthophosphate (R01714, EC 4.2.3.5). Catalysed by chorismate synthase: aroC (LBJ_0136).

Tyrosine biosynthesis, chorismate => HPP => tyrosine (module M00025, partly present)
(1) Chorismate <=> Prephenate (R01715, EC 5.4.99.5). Catalysed by chorismate mutase / prephenate dehydratase: pheA (LBJ_0932).
(2) Prephenate => 3-(4-Hydroxyphenyl)pyruvate. Prephenate + NAD+ <=> 3-(4-Hydroxyphenyl)pyruvate + CO2 + NADH + H+ (R01728, EC 1.3.1.12). Catalysed by prephenate dehydrogenase: tyrA (LBJ_0933).
(3) 3-(4-Hydroxyphenyl)pyruvate => L-Tyrosine. L-Tyrosine + 2-Oxoglutarate <=> 3-(4-Hydroxyphenyl)pyruvate + L-Glutamate (R00734, EC 2.6.1.1, 2.6.1.9). Catalysed by aspartate aminotransferase: LBJ_1882; histidinol-phosphate aminotransferase: hisC.

Further reactions
  N-Succinyl-2-L-amino-6-oxoheptanedioate => N-Succinyl-LL-2,6-diaminoheptanedioate. N-Succinyl-LL-2,6-diaminoheptanedioate + 2-Oxoglutarate <=> N-Succinyl-2-L-amino-6-oxoheptanedioate + L-Glutamate (R04475, EC 2.6.1.17). Catalysed by acetylornithine/N-succinyldiaminopimelate aminotransferase: argD.
  L-Methionine => S-Adenosyl-L-methionine. Orthophosphate + Diphosphate + S-Adenosyl-L-methionine <=> ATP + L-Methionine + H2O (R00177, EC 2.5.1.6). Catalysed by S-adenosylmethionine synthetase: metK (LBJ_1645).
  D-Fructose 6-phosphate <=> D-Fructose 1,6-bisphosphate. ATP + D-Fructose 6-phosphate <=> ADP + D-Fructose 1,6-bisphosphate (R00756, EC 2.7.1.11). Catalysed by 6-phosphofructokinase 1: pfkA (LBJ_4094).
  D-Fructose 1,6-bisphosphate <=> D-Glyceraldehyde 3-phosphate. D-Fructose 1,6-bisphosphate <=> Glycerone phosphate + D-Glyceraldehyde 3-phosphate (R01068, EC 4.1.2.13). Catalysed by fructose-bisphosphate aldolase, class I: LBJ_1098.
  Prephenate => Phenylpyruvate. Prephenate <=> Phenylpyruvate + H2O + CO2 (R01373, EC 4.2.1.51). Catalysed by chorismate mutase / prephenate dehydratase: pheA.
  Phenylpyruvate => L-Phenylalanine. L-Phenylalanine + 2-Oxoglutarate <=> Phenylpyruvate + L-Glutamate (R00694, EC 2.6.1.1, 2.6.1.9). Catalysed by aspartate aminotransferase: LBJ_1882; histidinol-phosphate aminotransferase: hisC.
  L-Arogenate => L-Phenylalanine. L-Arogenate <=> L-Phenylalanine + H2O + CO2 (R00691, EC 4.2.1.51). Catalysed by chorismate mutase / prephenate dehydratase: pheA.
  D-Ribose 5-phosphate => 5-Phospho-alpha-D-ribose 1-diphosphate. ATP + D-Ribose 5-phosphate <=> AMP + 5-Phospho-alpha-D-ribose 1-diphosphate (R01049, EC 2.7.6.1). Catalysed by ribose-phosphate pyrophosphokinase: prsA (LBJ_2587).
  3-Methyl-2-oxobutanoic acid => alpha-Isopropylmalate. alpha-Isopropylmalate + CoA <=> Acetyl-CoA + 3-Methyl-2-oxobutanoic acid + H2O (R01213, EC 2.3.3.13). Catalysed by 2-isopropylmalate synthase: leuA-2 (LBJ_1362), leuA-1 (LBJ_2321).
  alpha-Isopropylmalate => (2R,3S)-3-Isopropylmalate. (2R,3S)-3-Isopropylmalate <=> alpha-Isopropylmalate (R10170, EC 4.2.1.33). Catalysed by 3-isopropylmalate/(R)-2-methylmalate dehydratase large subunit: leuC; 3-isopropylmalate/(R)-2-methylmalate dehydratase small subunit: leuD.
  (2R,3S)-3-Isopropylmalate => 4-Methyl-2-oxopentanoate. (2R,3S)-3-Isopropylmalate + NAD+ <=> 4-Methyl-2-oxopentanoate + CO2 + NADH + H+ (R10052, EC 1.1.1.85). Catalysed by 3-isopropylmalate dehydrogenase: leuB-1.
  L-Aspartate <=> Oxaloacetate. L-Aspartate + 2-Oxoglutarate <=> Oxaloacetate + L-Glutamate (R00355, EC 2.6.1.1). Catalysed by aspartate aminotransferase: LBJ_1882.
  L-Glutamate => L-Glutamine. ATP + L-Glutamate + Ammonia <=> ADP + Orthophosphate + L-Glutamine (R00253, EC 6.3.1.2). Catalysed by glutamine synthetase: glnA (LBJ_1043).
  L-Glutamine => L-Glutamate. 2 L-Glutamate + NADP+ <=> L-Glutamine + 2-Oxoglutarate + NADPH + H+ (R00114, EC 1.4.1.13). Catalysed by glutamate synthase (NADPH) large chain: gltB (LBJ_0741).
  Glycine <=> L-Serine. 5,10-Methylenetetrahydrofolate + Glycine + H2O <=> Tetrahydrofolate + L-Serine (R00945, EC 2.1.2.1). Catalysed by glycine hydroxymethyltransferase: glyA (LBJ_2130).
  2-Oxoglutarate <=> L-Glutamate. L-Alanine + 2-Oxoglutarate <=> Pyruvate + L-Glutamate (R00258, EC 2.6.1.2). Catalysed by alanine-synthesizing transaminase: LBJ_2808.
  (S)-1-Pyrroline-5-carboxylate => L-Proline. L-Proline + NAD+ <=> (S)-1-Pyrroline-5-carboxylate + NADH + H+ (R01248, EC 1.5.1.2). Catalysed by pyrroline-5-carboxylate reductase: proC.
  O-Phospho-L-serine => L-Cysteine. O-Phospho-L-serine + Hydrogen sulfide <=> L-Cysteine + Orthophosphate (R07274, EC 2.5.1.47). Catalysed by cysteine synthase: cysK-1, cysK-2.
  L-Histidinol => L-Histidine. L-Histidinol + 2 NAD+ + H2O <=> L-Histidine + 2 NADH + 2 H+ (R01158, EC 1.1.1.23). Catalysed by histidinol dehydrogenase: hisD.
  L-Leucine <=> 4-Methyl-2-oxopentanoate. L-Leucine + 2-Oxoglutarate <=> 4-Methyl-2-oxopentanoate + L-Glutamate (R01090, EC 2.6.1.42). Catalysed by branched-chain amino acid aminotransferase: ilvE.

Modules complete in this genome
  Lysine biosynthesis, DAP aminotransferase pathway, aspartate => lysine (M00527)
  Valine/isoleucine biosynthesis, pyruvate => valine / 2-oxobutanoate => isoleucine (M00019)
  Serine biosynthesis, glycerate-3P => serine (M00020)
  Cysteine biosynthesis, serine => cysteine (M00021)
  Tryptophan biosynthesis, chorismate => tryptophan (M00023)
  Ornithine biosynthesis, glutamate => ornithine (M00028)
  Citrate cycle, first carbon oxidation, oxaloacetate => 2-oxoglutarate (M00010)
  Glycolysis, core module involving three-carbon compounds (M00002)
  PRPP biosynthesis, ribose-5P => PRPP (M00005)
  Pentose phosphate pathway, non-oxidative phase, fructose-6P => ribose-5P (M00007)
  Proline biosynthesis, glutamate => proline (M00015)
  Threonine biosynthesis, aspartate => homoserine => threonine (M00018)
  Isoleucine biosynthesis, pyruvate => 2-oxobutanoate (M00535)
  Leucine biosynthesis, 2-oxoisovalerate => 2-oxoisocaproate (M00432)
  Arginine biosynthesis, ornithine => arginine (M00844)
